Glycine, serine and threonine metabolism in Lacticaseibacillus rhamnosus
Subsystem of Lactobacillus rhamnosus strain Lrh7 (Tjmoutinho/Lactobacillus), a genome-scale metabolic model of Lacticaseibacillus rhamnosus. It holds 20 reactions and 20 genes.
The model file names no subsystems; reactions are grouped by the subsystem or pathway that their identifiers have in BiGG, VMH, KEGG or MetaCyc, so a group may be only a fragment of its pathway.

- ATP + L-Aspartate ⇌ ADP + 4-Phospho-L-aspartate in the cytosol. ATP:L-aspartate 4-phosphotransferase (EC 2.7.2.4), encoded by 47715_._152_._peg_._553 or 47715_._152_._peg_._766.
- NADPH + H+ + 4-Phospho-L-aspartate → NADP + Phosphate + L-Aspartate4-semialdehyde in the cytosol. L-Aspartate-4-semialdehyde:NADP+ oxidoreductase (phosphorylating) (EC 1.2.1.11), encoded by 47715_._152_._peg_._768 or 47715_._152_._peg_._768.
- NAD + L-Homoserine ⇌ NADH + H+ + L-Aspartate4-semialdehyde in the cytosol. L-Homoserine:NAD+ oxidoreductase (EC 1.1.1.3), encoded by 47715_._152_._peg_._554 or 47715_._152_._peg_._554.
- NADP + L-Homoserine ⇌ NADPH + H+ + L-Aspartate4-semialdehyde in the cytosol. L-Homoserine:NADP+ oxidoreductase (EC 1.1.1.3), encoded by 47715_._152_._peg_._554 or 47715_._152_._peg_._554.
- ATP + Glycerate ⇌ ADP + H+ + 3-Phosphoglycerate in the cytosol. ATP:(R)-glycerate 3-phosphotransferase (EC 2.7.1.31), encoded by 47715_._152_._peg_._1035.
- NAD + 3-Phosphoglycerate ⇌ NADH + H+ + 3-Phosphonooxypyruvate in the cytosol. 3-Phospho-D-glycerate:NAD+ 2-oxidoreductase (EC 1.1.1.95), encoded by 47715_._152_._peg_._857.
- NADP + Glycerate ⇌ NADPH + H+ + Hydroxypyruvate in the cytosol. D-Glycerate:NADP+ 2-oxidoreductase (EC 1.1.1.79, 1.1.1.81), encoded by 47715_._152_._peg_._2863 or 47715_._152_._peg_._2863.
- NAD + Glycerate ⇌ NADH + H+ + Hydroxypyruvate in the cytosol. D-Glycerate:NAD+ 2-oxidoreductase (EC 1.1.1.26, 1.1.1.29, 1.1.1.81), encoded by 47715_._152_._peg_._2863 or 47715_._152_._peg_._2863 or 47715_._152_._peg_._2863.
- ATP + L-Homoserine ⇌ ADP + H+ + O-Phospho-L-homoserine in the cytosol. ATP:L-homoserine O-phosphotransferase (EC 2.7.1.39), encoded by 47715_._152_._peg_._556.
- H2O + O-Phospho-L-homoserine → Phosphate + L-Threonine in the cytosol. O-phospho-L-homoserine phosphate-lyase (adding water;L-threonine-forming) (EC 4.2.3.1, 4.2.99.2), encoded by 47715_._152_._peg_._555.
- NADP + Choline ⇌ NADPH + H+ + Betaine aldehyde in the cytosol. rxn12191 (EC 1.1.1.-, 1.1.1.1), encoded by 47715_._152_._peg_._1518 or 47715_._152_._peg_._2638.
- NAD + Choline ⇌ NADH + H+ + Betaine aldehyde in the cytosol. choline dehydrogenase (EC 1.1.1.1), encoded by 47715_._152_._peg_._1518 or 47715_._152_._peg_._2638.
- H2O + Cystathionine → NH3 + L-Cysteine + 2-Oxobutyrate in the cytosol. L-cystathionine cysteine-lyase (deaminating; 2-oxobutanoate-forming) (EC 4.4.1.1), encoded by 47715_._152_._peg_._1950.
- S-Adenosyl-homocysteine + H+ + Sarcosine → S-Adenosyl-L-methionine + Glycine in the cytosol. S-Adenosyl-L-methionine:glycine N-methyltransferase (EC 2.1.1.156, 2.1.1.162, 2.1.1.20), no gene assigned.
- H2O + Glycine + 5-10-Methylenetetrahydrofolate ⇌ L-Serine + Tetrahydrofolate in the cytosol. 5,10-Methylenetetrahydrofolate:glycine hydroxymethyltransferase (EC 2.1.2.1), encoded by 47715_._152_._peg_._308.
- L-Serine → NH3 + Pyruvate in the cytosol. L-serine ammonia-lyase (EC 4.2.1.13, 4.3.1.17, 4.3.1.19), encoded by 47715_._152_._peg_._351 and 47715_._152_._peg_._352.
- L-Serine + Indoleglycerol phosphate → H2O + L-Tryptophan + Glyceraldehyde3-phosphate in the cytosol. L-serine hydro-lyase [adding 1-C-(indol-3-yl)glycerol 3-phosphate; L-tryptophan and glyceraldehyde-3-phosphate-forming] (EC 4.2.1.20), encoded by 47715_._152_._peg_._749 and 47715_._152_._peg_._750.
- Tetrahydrofolate + S-Aminomethyldihydrolipoylprotein → NH3 + 5-10-Methylenetetrahydrofolate + Dihydrolipolprotein in the cytosol. S-aminomethyldihydrolipoylprotein:(6S)-tetrahydrofolate aminomethyltransferase (ammonia-forming) (EC 2.1.2.10), encoded by 47715_._152_._peg_._327 or 47715_._152_._peg_._2650.
- NAD + Dihydrolipolprotein ⇌ NADH + H+ + Lipoylprotein in the cytosol. dihydrolipoylprotein:NAD+ oxidoreductase (EC 1.8.1.4), encoded by 47715_._152_._peg_._327 or 47715_._152_._peg_._327.
- Glycine + L-Arginine ⇌ Ornithine + Glycocyamine in the cytosol. L-Arginine:glycine amidinotransferase (EC 2.1.4.1), encoded by 47715_._152_._peg_._2043.